SRR9220508.asm1 (Gibbons-Lab/2021_microbiome_course_data): Metabolite Repair
Organism: an organism or community that the file does not name
8 reactions and 2 genes.
The model file names no subsystems; reactions are grouped by the subsystem or pathway that their identifiers have in BiGG, VMH, KEGG or MetaCyc, so a group may be only a fragment of its pathway.

- H2O + NADH -> (R)-NADHX in the cytosol. NADH hydratase, encoded by k141_65_149 (can also be spontaneous).
- Adenosine 5'-(3-{5-[(2S)-5-carbamoyl-2-hydroxy-3,4-dihydropyridin-1-yl]-5-deoxy-?-D-ribofuranosyl} dihydrogen diphosphate) <-> (R)-NADHX in the cytosol. NADHX epimerase, encoded by k141_76_161.
- H2O + NADH -> Adenosine 5'-(3-{5-[(2S)-5-carbamoyl-2-hydroxy-3,4-dihydropyridin-1-yl]-5-deoxy-?-D-ribofuranosyl} dihydrogen diphosphate) in the cytosol. NADH hydratase, encoded by k141_65_149 (can also be spontaneous).
- ADP + Adenosine 5'-(3-{5-[(2S)-5-carbamoyl-2-hydroxy-3,4-dihydropyridin-1-yl]-5-deoxy-?-D-ribofuranosyl} dihydrogen diphosphate) -> AMP + H+ + NADH + Phosphate in the cytosol. NADHX dehydratase, encoded by k141_76_161.
- H2O + NADPH -> (R)-NADPHX in the cytosol. NADPH hydratase, encoded by k141_65_149 (can also be spontaneous).
- (R)-NADPHX <-> (S)-NADPHX in the cytosol. NADPHX epimerase, encoded by k141_76_161.
- ADP + (S)-NADPHX -> AMP + H+ + NADPH + Phosphate in the cytosol. NADPHX dehydratase, encoded by k141_76_161.
- H2O + NADPH -> (S)-NADPHX in the cytosol. NADPH hydratase, encoded by k141_65_149 (can also be spontaneous).